Post-synaptic neuron GSMM (SchroederLabWSU/ecMMU1868-TPS): Alanine and aspartate metabolism
Organism: Mus musculus
19 reactions and 14 genes.

1. Alanine---glyoxylate aminotransferase (AGTim_EXP_1), EC 2.6.1.44
   L-Alanine [mitochondrion] + Glyoxylate [mitochondrion] + 0.352148 prot_B7ZP16 [cytoplasm] => Glycine [mitochondrion] + Pyruvate [mitochondrion]
   Genes: Agxt2

2. Alanine---glyoxylate aminotransferase (AGTim_EXP_2), EC 2.6.1.44
   L-Alanine [mitochondrion] + Glyoxylate [mitochondrion] + 74.5624 prot_E9PYH3 [cytoplasm] => Glycine [mitochondrion] + Pyruvate [mitochondrion]
   Genes: Etnppl

3. Alanine---glyoxylate aminotransferase, glyoxysome (AGTix), EC 2.6.1.44
   L-Alanine [peroxisome] + Glyoxylate [peroxisome] + 0.112861 prot_O35423 [cytoplasm] => Glycine [peroxisome] + Pyruvate [peroxisome]
   Genes: Agxt

4. L-asparaginase (mitochondrial) (ASNNm), EC 3.5.1.1, 3.5.1.38, 3.5.5.4
   L-Asparagine [mitochondrion] + H2O [mitochondrion] + 0.244315 prot_Q8C0M9 [cytoplasm] => L-Aspartate [mitochondrion] + Ammonium [mitochondrion]
   Genes: Asrgl1

5. Aspartate N-acetyltransferase, mitochondrial (ASPNATm), EC 2.3.1.17
   Acetyl Coenzyme A [mitochondrion] + L-Aspartate [mitochondrion] + 0.910841 prot_standard [cytoplasm] => N-Acetyl-L-Aspartate [mitochondrion] + CoA [mitochondrion] + H+ [mitochondrion]

6. Aspartate transaminase (ASPTAm), EC 2.6.1.1
   2-Oxoglutarate [mitochondrion] + L-Aspartate [mitochondrion] + 24.8485 prot_P05202 [cytoplasm] => L-Glutamate [mitochondrion] + Oxaloacetate [mitochondrion]
   Genes: Got2

7. Aspartate transaminase (reversible) (ASPTAm_REV), EC 2.6.1.1
   L-Glutamate [mitochondrion] + Oxaloacetate [mitochondrion] + 3.57873 prot_P05202 [cytoplasm] => 2-Oxoglutarate [mitochondrion] + L-Aspartate [mitochondrion]
   Genes: Got2

8. D-aspartate oxidase, peroxisomal (DASPO1p), EC 1.4.3.1, 1.4.3.15
   D-Aspartate [peroxisome] + H2O [peroxisome] + Oxygen [peroxisome] + 6.98736 prot_A0A1L1SS55 [cytoplasm] => Hydrogen Peroxide [peroxisome] + Ammonium [peroxisome] + Oxaloacetate [peroxisome]
   Genes: Ddo

9. N-Acetyl-L-aspartate amidohydrolase (NACASPAH_EXP_1), EC 3.5.1.14, 3.5.1.15
   N-Acetyl-L-Aspartate + H2O + 0.138439 prot_B0QZP3 => Acetate + L-Aspartate  (cytoplasm)
   Genes: Aspa

10. Argininosuccinate synthase (ARGSS), EC 6.3.4.5
   L-Aspartate + ATP + L-Citrulline + 3.20139 prot_P16460 => AMP + L-Arginosuccinic Acid + H+ + Diphosphate  (cytoplasm)
   Genes: Ass1

11. Argininosuccinate lyase (ARGSL), EC 4.3.2.1
   L-Arginosuccinic Acid + 0.237343 prot_E0CY49 => L-Arginine + Fumarate  (cytoplasm)
   Genes: Asl

12. Argininosuccinate lyase (reversible) (ARGSL_REV), EC 4.3.2.1
   L-Arginine + Fumarate + 0.237343 prot_E0CY49 => L-Arginosuccinic Acid  (cytoplasm)
   Genes: Asl

13. Asparagine synthase (glutamine-hydrolysing) (ASNS1), EC 6.3.5.4
   L-Aspartate + ATP + L-Glutamine + H2O + 2.94307 prot_Q3TIA9 => AMP + L-Asparagine + L-Glutamate + H+ + Diphosphate  (cytoplasm)
   Genes: Asns

14. L-asparaginase (ASNN), EC 3.5.1.1, 3.5.1.38, 3.5.5.4
   L-Asparagine + H2O + 0.436061 prot_A0JNU3 => L-Aspartate + Ammonium  (cytoplasm)
   Genes: Aspg

15. Aspartate transaminase (ASPTA), EC 2.6.1.1
   2-Oxoglutarate + L-Aspartate + 0.0364962 prot_P05201 => L-Glutamate + Oxaloacetate  (cytoplasm)
   Genes: Got1

16. Aspartate transaminase (reversible) (ASPTA_REV), EC 2.6.1.1
   L-Glutamate + Oxaloacetate + 0.0191741 prot_P05201 => 2-Oxoglutarate + L-Aspartate  (cytoplasm)
   Genes: Got1

17. N-Acetyl-L-aspartate amidohydrolase (NACASPAH_EXP_2), EC 3.5.1.14, 3.5.1.15
   N-Acetyl-L-Aspartate + H2O + 1.74734 prot_A0A494B9B0 => Acetate + L-Aspartate  (cytoplasm)
   Genes: Acy3

18. Alanine racemase (ALAR), EC 5.1.1.1
   L-Alanine + 0.0798176 prot_Q6P8V7 => D-Alanine  (cytoplasm)
   Genes: Plpbp

19. Alanine racemase (reversible) (ALAR_REV), EC 5.1.1.1
   D-Alanine + 0.0798176 prot_Q6P8V7 => L-Alanine  (cytoplasm)
   Genes: Plpbp